oxidization of an electron acceptor in Caenorhabditis elegans
Subsystem of mergedModel (LewisLabUCSD/celegans_reconciliation), a genome-scale metabolic model of Caenorhabditis elegans. It holds 7 reactions and 18 genes.

reaction | equation | compartment | EC | gene rule | PMID
RXN 8635 c | Hydrogen peroxide → 2 H2O + betanidin + betanidin quinone | cytosol | - | (pxn-2 [WBGene00004257]) or (T22E5.6 [WBGene00020692]) or (F47B8.10 [WBGene00009811]) or (hpx-2 [WBGene00008627]) or (pxn-1 [WBGene00004256]) or (R08F11.7 [WBGene00019970]) or (srd-72 [WBGene00021572]) or (srd-71 [WBGene00005148]) or (C46A5.4 [WBGene00016700]) or (T06D8.10 [WBGene00011530]) or (skpo-1 [WBGene00009897]) or (mlt-7 [WBGene00022743]) or (pho-14 [WBGene00020471]) or (K10B4.1 [WBGene00019613]) | -
RXN 8635 m | Hydrogen peroxide → 2 H2O + betanidin + betanidin quinone | mitochondrion | - | (T06D8.10 [WBGene00011530]) or (mlt-7 [WBGene00022743]) or (rpb-7 [WBGene00021845]) | -
RXN 8635 n | Hydrogen peroxide → 2 H2O + betanidin + betanidin quinone | nucleus | - | (R08F11.7 [WBGene00019970]) or (C46A5.4 [WBGene00016700]) | -
RXN909 321 c | H+ + NADPH + O2 → Hydrogen peroxide + NADP+ | cytosol | - | (bli-3 [WBGene00000253]) or (duox-2 [WBGene00018771]) | -
Peroxidase | Hydrogen peroxide + reduced electron acceptor ⇌ 2 H2O + oxidized electron acceptor | mitochondrion | - | (T06D8.10 [WBGene00011530]) or (mlt-7 [WBGene00022743]) or (rpb-7 [WBGene00021845]) | -
Peroxidase | Hydrogen peroxide + reduced electron acceptor ⇌ 2 H2O + oxidized electron acceptor | nucleus | - | (skpo-3 [WBGene00017968]) or (R08F11.7 [WBGene00019970]) or (C46A5.4 [WBGene00016700]) | -
Peroxidase | Hydrogen peroxide + reduced electron acceptor ⇌ 2 H2O + oxidized electron acceptor | cytosol | - | (skpo-3 [WBGene00017968]) or (pxn-2 [WBGene00004257]) or (T22E5.6 [WBGene00020692]) or (F47B8.10 [WBGene00009811]) or (hpx-2 [WBGene00008627]) or (pxn-1 [WBGene00004256]) or (R08F11.7 [WBGene00019970]) or (srd-72 [WBGene00021572]) or (srd-71 [WBGene00005148]) or (C46A5.4 [WBGene00016700]) or (T06D8.10 [WBGene00011530]) or (skpo-1 [WBGene00009897]) or (mlt-7 [WBGene00022743]) or (pho-14 [WBGene00020471]) or (K10B4.1 [WBGene00019613]) | -

Genes: pxn-2, T22E5.6, F47B8.10, hpx-2, pxn-1, R08F11.7, srd-72, srd-71, C46A5.4, T06D8.10, skpo-1, mlt-7, pho-14, K10B4.1, rpb-7, bli-3, duox-2, skpo-3